Pathway: 2-Oxocarboxylic acid metabolism - Paenibacillus litoralis MBLB4367
KEGG pathway plir01210
Organism: Paenibacillus litoralis MBLB4367 (Prokaryotes > Bacteria > Bacilli > Caryophanales)
Genes are placed on KEGG's reference pathway by orthology. The organism may not use every step.
Only part of this genome's gene assignments is listed here.
Class: Pathway map

[Reactions]
  Pyruvate => (S)-2-Acetolactate. (S)-2-Acetolactate + CO2 <=> 2 Pyruvate (R00226, EC 2.2.1.6). Catalysed by acetolactate synthase I/III small subunit: ilvN (ACKGJP_05145).
  2-Oxobutanoate => (S)-2-Aceto-2-hydroxybutanoate. Pyruvate + 2-Oxobutanoate <=> (S)-2-Aceto-2-hydroxybutanoate + CO2 (R08648, EC 2.2.1.6). Catalysed by acetolactate synthase I/III small subunit: ilvN.
  N-Acetyl-L-glutamate => N-Acetyl-L-glutamate 5-phosphate. ATP + N-Acetyl-L-glutamate <=> ADP + N-Acetyl-L-glutamate 5-phosphate (R02649, EC 2.7.2.8). Catalysed by acetylglutamate kinase: argB (ACKGJP_00615).
